2130.41 (emmamglass/PATHGENN): Pyrimidine metabolism
Organism: Ureaplasma urealyticum
45 reactions and 16 genes.
The model file names no subsystems; reactions are grouped by the subsystem or pathway that their identifiers have in BiGG, VMH, KEGG or MetaCyc, so a group may be only a fragment of its pathway.
The model names genes by KEGG entries, such as uue:UUR10_0080. These are probably homologs, not this organism's own genes.

reaction | equation | compartment | EC | gene rule | PMID
Thioredoxin Reductase (Nadph) | trdox + NADPH + H+ ⇌ trdrd + NADP | cytosol | 1.6.4.5, 1.8.1.9 | uue:UUR10_0080 or chy:CHY_0560 | -
2',3'-Cyclic UMP 3'-nucleotidohydrolase | 2',3'-Cyclic UMP + H2O ⇌ 3'-UMP + H+ | cytosol | 3.1.4.16 | uue:UUR10_0061 or uur:UU055 | -
3'-nucleotidase (3'-UMP) | H2O + 3'-UMP → Phosphate + Uridine | cytosol | 3.1.3.6 | uue:UUR10_0061 or uur:UU055 | -
Cytidine Deaminase | H2O + H+ + Cytidine ⇌ NH3 + Uridine | cytosol | 3.5.4.5 | uue:UUR10_0622 | -
ITP:uridine 5'-phosphotransferase | ITP + Uridine ⇌ H+ + IDP + UMP | cytosol | 2.7.1.48 | uue:UUR10_0339 | -
ITP:cytidine 5'-phosphotransferase | ITP + Cytidine ⇌ CMP + H+ + IDP | cytosol | 2.7.1.48 | uue:UUR10_0339 | -
Rxnqt-4150 | H2O + UMP → Uridine + Phosphate | cytosol | 3.1.3.5 | uue:UUR10_0061 or uur:UU055 | -
dUTP:uridine 5'-phosphotransferase | dUTP + Uridine ⇌ H+ + UMP + dUDP | cytosol | 2.7.1.48 | uue:UUR10_0339 | -
Ump Kinase | ATP + H+ + UMP ⇌ ADP + UDP | cytosol | 2.7.4.14, 2.7.4.22, 2.7.4.4 | uue:UUR10_0349 or uue:UUR10_0596 | -
dGTP:uridine 5'-phosphotransferase | dGTP + Uridine ⇌ H+ + UMP + dGDP | cytosol | 2.7.1.48 | uue:UUR10_0339 | -
GTP:uridine 5'-phosphotransferase | GTP + Uridine ⇌ GDP + H+ + UMP | cytosol | 2.7.1.48 | uue:UUR10_0339 | -
UTP:uridine 5'-phosphotransferase | UTP + Uridine ⇌ UDP + H+ + UMP | cytosol | 2.7.1.48 | uue:UUR10_0339 | -
dCTP:uridine 5'-phosphotransferase | Uridine + dCTP ⇌ H+ + UMP + dCDP | cytosol | 2.7.1.48 | uue:UUR10_0339 | -
dTTP:uridine 5'-phosphotransferase | Uridine + TTP ⇌ H+ + UMP + dTDP | cytosol | 2.7.1.48 | uue:UUR10_0339 | -
ATP:uridine 5'-phosphotransferase | ATP + Uridine ⇌ ADP + H+ + UMP | cytosol | 2.7.1.48 | uue:UUR10_0339 | -
dATP:uridine 5'-phosphotransferase | dATP + Uridine ⇌ H+ + UMP + dADP | cytosol | 2.7.1.48 | uue:UUR10_0339 | -
dATP:cytidine 5'-phosphotransferase | dATP + Cytidine ⇌ CMP + H+ + dADP | cytosol | 2.7.1.48 | uue:UUR10_0339 | -
Thymidylate Kinase | ATP + H+ + dTMP ⇌ dTDP + ADP | cytosol | 2.7.4.12, 2.7.4.13, 2.7.4.9 | uue:UUR10_0020 | -
dTTP:cytidine 5'-phosphotransferase | TTP + Cytidine ⇌ CMP + H+ + dTDP | cytosol | 2.7.1.48 | uue:UUR10_0339 | -
Cytidylate Kinase | ATP + H+ + dCMP ⇌ dCDP + ADP | cytosol | 2.7.4.14, 2.7.4.25 | uue:UUR10_0349 | -
dCTP:cytidine 5'-phosphotransferase | dCTP + Cytidine ⇌ CMP + H+ + dCDP | cytosol | 2.7.1.48 | uue:UUR10_0339 | -
dGTP:cytidine 5'-phosphotransferase | dGTP + Cytidine ⇌ CMP + H+ + dGDP | cytosol | 2.7.1.48 | uue:UUR10_0339 | -
ATP:dUMP phosphotransferase | ATP + H+ + dUMP ⇌ dUDP + ADP | cytosol | 2.7.4.4, 2.7.4.9 | uue:UUR10_0020 | -
dUTP:cytidine 5'-phosphotransferase | dUTP + Cytidine ⇌ CMP + H+ + dUDP | cytosol | 2.7.1.48 | uue:UUR10_0339 | -
Cytidine-5'-Monophosphate Phosphohydrolase | CMP + H2O → Cytidine + Phosphate | cytosol | 3.1.3.5, 3.1.3.91 | uue:UUR10_0061 or uur:UU055 | -
UTP:cytidine 5'-phosphotransferase | UTP + Cytidine ⇌ UDP + CMP + H+ | cytosol | 2.7.1.48 | uue:UUR10_0339 | -
ATP:cytidine 5'-phosphotransferase | ATP + Cytidine ⇌ ADP + CMP + H+ | cytosol | 2.7.1.-, 2.7.1.213, 2.7.1.48 | uue:UUR10_0339 | -
GTP:cytidine 5'-phosphotransferase | GTP + Cytidine ⇌ GDP + CMP + H+ | cytosol | 2.7.1.-, 2.7.1.48 | uue:UUR10_0339 | -
2',3'-Cyclic CMP 3'-nucleotidohydrolase | 2',3'-Cyclic CMP + H2O ⇌ 3'-CMP + H+ | cytosol | 3.1.4.16 | uue:UUR10_0061 or uur:UU055 | -
3'-nucleotidase (3'-cMP) | H2O + 3'-CMP → Phosphate + Cytidine | cytosol | 3.1.3.6 | uue:UUR10_0061 or uur:UU055 | -
CTP synthase | UTP + H2O + ATP + L-Glutamine → CTP + ADP + Phosphate + L-Glutamate + 2 H+ | cytosol | 6.3.4.2 | uue:UUR10_0282 | -
Utp:Ammonia Ligase (Adp-Forming) | ATP + NH3 + UTP → ADP + Phosphate + CTP + 2 H+ | cytosol | 6.3.4.2 | uue:UUR10_0282 | -
CARBPSYN-RXN | H2CO3 + H2O + 2 ATP + L-Glutamine → Carbamoylphosphate + 2 ADP + Phosphate + L-Glutamate + 2 H+ | cytosol | 6.3.5.5 | haxi:HAALTHF_04080n | -
Cytidylate Kinase | ATP + CMP + H+ ⇌ ADP + CDP | cytosol | 2.7.4.14, 2.7.4.25 | uue:UUR10_0349 | -
Thymidine:Phosphate Deoxy-Alpha-D-Ribosyltransferase | Thymidine + Phosphate ⇌ deoxyribose-1-phosphate + Thymine | cytosol | 2.4.2.2, 2.4.2.4 | uue:UUR10_0377 | -
deoxyuridine:orthophosphate 2-deoxy-D-ribosyltransferase | Deoxyuridine + Phosphate ⇌ Uracil + deoxyribose-1-phosphate | cytosol | 2.4.2.1, 2.4.2.23, 2.4.2.3 | uue:UUR10_0377 or uue:UUR10_0279 | -
UMP diphosphorylase | Uracil + PRPP → UMP + PPi + H+ | cytosol | 2.4.2.9 | uue:UUR10_0130 | -
ATP:thymidine 5'-phosphotransferase | Thymidine + ATP ⇌ dTMP + ADP + H+ | cytosol | 2.7.1.21 | uue:UUR10_0699 | -
5'-nucleotidase (dTMP) | H2O + dTMP → Phosphate + Thymidine | cytosol | 3.1.3.35, 3.1.3.5 | uue:UUR10_0061 or uur:UU055 | -
5,10-Methylenetetrahydrofolate,Nadph:Dump C-Methyltransferase | 5-10-Methylenetetrahydrofolate + dUMP + FADH2 ⇌ FAD + Tetrahydrofolate + dTMP | cytosol | 2.1.1.148 | - | -
ATP:deoxyuridine 5'-phosphotransferase | ATP + Deoxyuridine ⇌ dUMP + ADP + H+ | cytosol | 2.7.1.21 | uue:UUR10_0699 | -
5'-Nucleotidase (Dump) | H2O + dUMP → Phosphate + Deoxyuridine | cytosol | 3.1.3.5 | uue:UUR10_0061 or uur:UU055 | -
Deoxycytidine aminohydrolase | H2O + H+ + Deoxycytidine ⇌ NH3 + Deoxyuridine | cytosol | 3.5.4.14, 3.5.4.5 | uue:UUR10_0622 | -
5'-Nucleotidase (Dcmp) | dCMP + H2O → Deoxycytidine + Phosphate | cytosol | 3.1.3.-, 3.1.3.5 | uue:UUR10_0061 or uur:UU055 | -
ATP:deoxycitidine 5'-phosphotransferase | ATP + Deoxycytidine ⇌ ADP + H+ + dCMP | cytosol | 2.7.1.145, 2.7.1.74 | uue:UUR10_0098 | -

Genes: uue:UUR10_0080, chy:CHY_0560, uue:UUR10_0377, uue:UUR10_0279, uue:UUR10_0130, uue:UUR10_0699, uue:UUR10_0061, uur:UU055, uue:UUR10_0282, uue:UUR10_0020, uue:UUR10_0622, haxi:HAALTHF_04080n, uue:UUR10_0349, uue:UUR10_0596, uue:UUR10_0339, uue:UUR10_0098